Amino sugar and nucleotide sugar metabolism in Methanocaldococcus jannaschii (strain ATCC 43067 / DSM 2661 / JAL-1 / JCM 10045 / NBRC 100440)
Subsystem of Path2Models BMID000000140493, a genome-scale metabolic model of Methanocaldococcus jannaschii (strain ATCC 43067 / DSM 2661 / JAL-1 / JCM 10045 / NBRC 100440). It holds 15 reactions and 11 genes.
The model assigns no subsystems; reactions are grouped by the KEGG pathway of their KEGG reaction, so a group may be only a fragment of its pathway. Arrows are two-way because the pipeline did not curate directions.

- H(+) + diphosphate(3-) + UDP-D-glucose(2-) <-> H(+) + UTP (3-) + alpha-D-glucose 1-phosphate(2-) in the intracellular. UTP:alpha-D-glucose-1-phosphate uridylyltransferase (EC 2.7.7.9), encoded by galU. KEGG R00289.
- H(+) + diphosphate(3-) + UDP-N-acetyl-alpha-D-glucosamine(2-) <-> H(+) + UTP (3-) + N-acetyl-alpha-D-glucosamine 1-phosphate(2-) in the intracellular. UTP:N-acetyl-alpha-D-glucosamine-1-phosphate uridylyltransferase (EC 2.7.7.23), encoded by glmU. KEGG R00416.
- H(+) + CoA + N-acetyl-alpha-D-glucosamine 1-phosphate(2-) <-> acetyl-CoA(4-) + alpha-D-glucosamine 1-phosphate(1-) in the intracellular. Acetyl-CoA:D-glucosamine-1-phosphate N-acetyltransferase (EC 2.3.1.157), encoded by glmU. KEGG R05332.
- alpha-D-glucosamine 1-phosphate(1-) <-> 2-ammonio-2-deoxy-D-glucopyranose 6-phosphate(1-) in the intracellular. D-Glucosamine 1-phosphate 1,6-phosphomutase (EC 5.4.2.10, 5.4.2.2), encoded by glmM. KEGG R02060.
- L-glutamine zwitterion + beta-D-fructofuranose 6-phosphate(2-) <-> 2-ammonio-2-deoxy-D-glucopyranose 6-phosphate(1-) + L-glutamate in the intracellular. L-glutamine:D-fructose-6-phosphate isomerase (deaminating) (EC 2.6.1.16), encoded by glmS. KEGG R00768.
- H2O + 2-ammonio-2-deoxy-D-glucopyranose 6-phosphate(1-) <-> NH4(+) + beta-D-fructofuranose 6-phosphate(2-) in the intracellular. D-glucosamine-6-phosphate aminohydrolase (ketol isomerizing) (EC 3.5.99.6), encoded by glmS. KEGG R00765.
- beta-D-fructofuranose 6-phosphate(2-) <-> alpha-D-glucose 6-phosphate(2-) in the intracellular. alpha-D-Glucose 6-phosphate ketol-isomerase (EC 5.3.1.9), encoded by pgi. KEGG R02740.
- H(+) + alpha-D-glucose 6-phosphate(2-) + ADP <-> ATP + alpha-D-glucose in the intracellular. ATP:alpha-D-glucose 6-phosphotransferase (EC 2.7.1.1, 2.7.1.2), encoded by pfkC. KEGG R01786.
- an oligophosphate + alpha-D-glucose <-> an oligophosphate + alpha-D-glucose 6-phosphate(2-) in the intracellular. Polyphosphate:D-glucose 6-phosphotransferase (EC 2.7.1.63), encoded by pfkC. KEGG R02189.
- H2O + UDP-D-glucose(2-) + 2 NAD(+) <-> 3 H(+) + 2 NADH(2-) + UDP-alpha-D-glucuronate(3-) in the intracellular. UDP-glucose:NAD+ 6-oxidoreductase (EC 1.1.1.22), encoded by MJ_RS05650. KEGG R00286.
- H2O + 2 NAD(+) + UDP-N-acetyl-alpha-D-mannosamine <-> 3 H(+) + 2 NADH(2-) + UDP-N-acetyl-alpha-D-mannosaminouronate in the intracellular. UDP-N-acetyl-D-mannosamine:NAD+ 1-oxidoreductase (EC 1.1.1.336), encoded by MJ_RS02260. KEGG R03317.
- alpha-D-mannose 1-phosphate(2-) <-> D-mannopyranose 6-phosphate(2-) in the intracellular. D-mannose 6-phosphate 1,6-phosphomutase (EC 5.4.2.8), encoded by MJ_RS02110. KEGG R01818.
- UDP-D-glucose(2-) <-> UDP-alpha-D-galactose in the intracellular. UDP-glucose 4-epimerase (EC 5.1.3.2), encoded by MJ_RS01105. KEGG R00291.
- H2O + UDP-N-acetyl-alpha-D-glucosamine(2-) <-> H(+) + UDP + N-acetyl-alpha-D-mannosamine in the intracellular. UDP-N-acetyl-D-glucosamine 2-epimerase (EC 3.2.1.-, 3.2.1.183, 5.1.3.14), encoded by wecB. KEGG R00414.
- UDP-N-acetyl-alpha-D-glucosamine(2-) <-> UDP-N-acetyl-alpha-D-mannosamine in the intracellular. UDP-N-acetyl-D-glucosamine 2-epimerase (EC 5.1.3.14), encoded by wecB. KEGG R00420.